Histidine metabolism in an organism or community that the file does not name
Subsystem of SRR9274971.asm1 (Gibbons-Lab/2021_microbiome_course_data), a genome-scale metabolic model of an organism or community that the file does not name. It holds 15 reactions and 25 genes.
The model file names no subsystems; reactions are grouped by the subsystem or pathway that their identifiers have in BiGG, VMH, KEGG or MetaCyc, so a group may be only a fragment of its pathway.

1. Phosphoribosylpyrophosphate synthetase, EC 2.7.6.1
   ATP + Alpha-D-Ribose 5-phosphate <-> AMP + H+ + 5-Phospho-alpha-D-ribose 1-diphosphate  (cytosol)
   Genes: k141_108_1 or k141_401_2 or k141_6_2 or k141_912_79

2. ATP phosphoribosyltransferase, EC 2.4.2.17
   ATP + 5-Phospho-alpha-D-ribose 1-diphosphate -> Diphosphate + 1-(5-Phosphoribosyl)-ATP  (cytosol)
   Genes: k141_664_4 or k141_680_19

3. Phosphoribosyl-ATP pyrophosphatase, EC 3.6.1.31
   H2O + 1-(5-Phosphoribosyl)-ATP -> H+ + Diphosphate + 1-(5-Phosphoribosyl)-AMP  (cytosol)
   Genes: k141_1021_2 or k141_59_3 or k141_664_5 or k141_680_20

4. Phosphoribosyl-AMP cyclohydrolase, EC 3.5.4.19
   H2O + 1-(5-Phosphoribosyl)-AMP -> 1-(5-Phosphoribosyl)-5-[(5-phosphoribosylamino)methylideneamino]imidazole-4-carboxamide  (cytosol)
   Genes: k141_1021_2 or k141_664_5 or k141_680_26

5. 1-(5-phosphoribosyl)-5-[(5-phosphoribosylamino)methylideneamino)imidazole-4-carboxamide isomerase, EC 5.3.1.16
   1-(5-Phosphoribosyl)-5-[(5-phosphoribosylamino)methylideneamino]imidazole-4-carboxamide <-> 5-[(5-phospho-1-deoxyribulos-1-ylamino)methylideneamino]-1-(5-phosphoribosyl)imidazole-4-carboxamide  (cytosol)
   Genes: k141_1021_1 or k141_685_3 or k141_6_258

6. Imidazole-glycerol-3-phosphate synthase, EC 2.4.2.-, 4.1.3.-
   L-Glutamine + 5-[(5-phospho-1-deoxyribulos-1-ylamino)methylideneamino]-1-(5-phosphoribosyl)imidazole-4-carboxamide -> 5-Amino-1-(5-Phospho-D-ribosyl)imidazole-4-carboxamide + D-erythro-1-(Imidazol-4-yl)glycerol 3-phosphate + L-Glutamate + H+  (cytosol)
   Genes: k141_680_27 or k141_685_2 or (k141_1021_1 and k141_685_2) or (k141_680_27 and k141_685_2) or (k141_680_27 and k141_6_259)

7. Imidazoleglycerol-phosphate dehydratase, EC 4.2.1.19
   D-erythro-1-(Imidazol-4-yl)glycerol 3-phosphate -> H2O + 3-(Imidazol-4-yl)-2-oxopropyl phosphate  (cytosol)
   Genes: k141_685_1 or k141_6_261

8. Histidinol-phosphate transaminase, EC 2.6.1.9
   L-Glutamate + 3-(Imidazol-4-yl)-2-oxopropyl phosphate -> 2-Oxoglutarate + L-Histidinol phosphate  (cytosol)
   Genes: k141_1078_1 or k141_477_7 or k141_664_6 or k141_6_262

9. Histidinol-phosphatase, EC 3.1.3.15
   H2O + L-Histidinol phosphate -> L-Histidinol + Phosphate  (cytosol)
   Genes: k141_551_4 or k141_685_1 or k141_6_261

10. Histidinol dehydrogenase, cytosol, EC 1.1.1.23
   H2O + L-Histidinol + 2 NAD+ -> 3 H+ + L-Histidine + 2 NADH  (cytosol)
   Genes: k141_6_263

11. Histidase r, EC 4.3.1.3
   L-Histidine -> Ammonium + Urocanate  (cytosol)

12. Urocanase, EC 4.2.1.49
   H2O + Urocanate -> 4-Imidazolone-5-propanoate  (cytosol)

13. Histidinol dehydrogenase, EC 1.1.1.23
   H2O + L-Histidinol + 2 NAD+ -> 3 H+ + L-Histidine + 2 NADH  (cytosol)
   Genes: k141_664_5 or k141_6_263

14. Histidinol dehydrogenase step (Histidinal forming)
   L-Histidinol + NAD+ <-> H+ + L-histidinal + NADH  (cytosol)
   Genes: k141_664_5

15. Histidinol dehydrogenase (histidine forming)
   H2O + L-histidinal + NAD+ -> 2 H+ + L-Histidine + NADH  (cytosol)
   Genes: k141_664_5

Genes: k141_664_4, k141_680_19, k141_6_263, k141_664_5, k141_551_4, k141_685_1, k141_6_261, k141_1078_1, k141_477_7, k141_664_6, k141_6_262, k141_680_27, k141_685_2, k141_1021_1, k141_6_259, k141_1021_2, k141_680_26, k141_59_3, k141_680_20, k141_685_3, k141_6_258, k141_108_1, k141_401_2, k141_6_2, k141_912_79